Exchange and demand reactions in Limosilactobacillus reuteri
Subsystem of I49 (AGStecher/OMM12-Resource), a genome-scale metabolic model of Limosilactobacillus reuteri. It holds 174 reactions.

Boundary reactions, extracellular space, both ways: H2O; Glycine; Phosphate; L-Glutamate; D-Glucose; Mn2+; Zn2+; L-Lysine; L-Aspartate; Sulfate; L-Arginine; L-Glutamine; Choline; Galactose; Putrescine; L-Histidine; L-Proline; Co2+; L-Valine; L-Threonine; Spermidine; Thiamin; fe3; H+; Uracil; Na+; Citrate; L-Alanine; L-Methionine; BIOT; L-Cysteine; L-Leucine; L-Isoleucine; L-Tyrosine; L-Phenylalanine; L-Serine; NH3; Pyruvate; Glycolate; Acetate; L-Asparagine; Ca2+; Cd2+; Cu2+; Fe2+; D-Fructose; K+; L-Lactate; D-Mannose; Melitose; Succinate; L-Tryptophan; Cl-; Palmitate; ocdca; Mg; TRHL; Sucrose; Pb; Stachyose; Folate; Urea; Inosine; Cytosine; Riboflavin; Pyridoxal; Niacin; PAN.

Boundary reactions, extracellular space, leaves the system: Glycochenodeoxycholate; Chenodiol; Glycocholate; Cholate; Heme; Ornithine; Xylose; Maltose; L-Arabinose; Ni2+; H2S2O3; BET; Uridine; XAN; Guanosine; L-Malate; 2-Oxoglutarate; D-Alanine; Arsenite; Fumarate; GABA; GLCN; Glycerol-3-phosphate; Glycerol; L-Inositol; LACT; Amylotriose; Molybdate; Nitrite; Nitrate; Puromycin; Sorbitol; D-Serine; D-Galacturonate; Xanthosine; Deoxyguanosine; D-Lactate; Deoxyuridine; Decanoate; ddca; Myristic acid; tetradecenoate; hexadecenoate; octadecenoate; Hexanoate; octanoate; Hg2+; Maltotetraose; D-Ribose; S-Adenosyl-L-methionine; 4-Hydroxyphenylacetate; D-Arabinose; CoA; Maltoheptaose; Maltodextrin; Benzoate; GLUM; Xylitol; Taurine; Itaconate; D-Mannitol; CELB; beta-Lactose; Lacto-N-biose; Maltotridecaose-e0; Maltooctaose-e0; Maltohexaose-e0; Maltoundecaose-e0; (5beta,7alpha,12alpha)-7,12-dihydroxy-3-oxocholan-24-oate; (3beta,5beta,7alpha,12alpha)-3,7,12-trihydroxycholan-24-oate; CO2; O2; 5-Methylthio-D-ribose; Propionate; (R)-1,2-Propanediol; 1,2-Propanediol; Acetaldehyde; HCN; DMSO; Methyl sulfide; Ethanol; Formaldehyde; D-Glyceraldehyde; H2O2; H2S; H2; indol; Nitrous oxide; NO; Propanal; (CH3)3NO; MTTL; Methane; CO; Methanol; N2; hn; n-Butanol; Acetone; 1,3-Propanediol; 5'-Deoxyadenosine; Melibiose; Adenosine; Taurocholate.

Boundary reactions, cytosol, leaves the system: p-Cresol; Biomass.